One subsystem of AGORA2 Enterococcus faecium VRE 13, a genome-scale metabolic model of Enterococcus faecium VRE 13, version 2.01: 12 reactions and 14 genes.

1. N-Acetylglucosamine Kinase, EC 2.7.1.59
   N-acetyl-D-glucosamine + ATP → N-acetyl-D-glucosamine 6-phosphate(2-) + ADP + H+  (cytosol)

2. N-Acetylglucosamine-6-Phosphate Deacetylase, EC 3.5.1.25
   N-acetyl-D-glucosamine 6-phosphate(2-) + H2O → Acetate + D-Glucosamine 6-phosphate  (cytosol)
   Genes: SMC_RS13025

3. Glucosamine-6-Phosphate Deaminase, EC 3.5.99.6
   D-Glucosamine 6-phosphate + H2O → D-Fructose 6-phosphate + Ammonium  (cytosol)
   Genes: SMC_RS06665

4. Glutamine-Fructose-6-Phosphate Transaminase, EC 2.6.1.16
   D-Fructose 6-phosphate + L-glutamine → D-Glucosamine 6-phosphate + L-glutamate  (cytosol)
   Genes: 1157474.3.898.peg

5. N-acetylmannosamine 6-phosphate epimerase, EC 5.1.3.9
   N-acetyl-D-mannosamine 6-phosphate(2-) ⇌ N-acetyl-D-glucosamine 6-phosphate(2-)  (cytosol)
   Genes: SMC_RS11660 or SMC_RS07395

6. N-acetylneuraminate synthase, EC 2.5.1.56, 4.1.3.19
   N-acetyl-D-mannosamine + H2O + Phosphoenolpyruvate → N-acetylneuraminate + phosphate  (cytosol)
   Genes: SMC_RS16200

7. N-Acetyl-D-Mannosamine Kinase, EC 2.7.1.60
   N-acetyl-D-mannosamine + ATP → N-acetyl-D-mannosamine 6-phosphate(2-) + ADP + H+  (cytosol)
   Genes: SMC_RS14990

8. UDP-N-Acetylglucosamine Diphosphorylase, EC 2.7.7.23
   N-Acetyl-D-glucosamine 1-phosphate + H+ + UTP → Diphosphate + UDP-N-acetyl-alpha-D-glucosamine(2-)  (cytosol)
   Genes: 1157474.3.700_5_4.peg

9. UDP-N-acetylglucosamine 2-epimerase, EC 5.1.3.14
   UDP-N-acetyl-alpha-D-glucosamine(2-) ⇌ UDP-N-acetyl-D-mannosamine  (cytosol)

10. beta-1,4-N-acetylmannosaminyltransferase, EC 2.4.1.187
   UDP-N-acetyl-D-mannosamine + Undecaprenyl diphospho N-acetyl-glucosamine ⇌ N-Acetyl-beta-D-mannosaminyl-1,4-N-acetyl-D- glucosaminyldiphosphoundecaprenol + H+ + UDP  (cytosol)
   Genes: SMC_RS14565

11. UDP-N-Acetylglucosamine 4-Epimerase, EC 5.1.3.7
   UDP-N-acetyl-alpha-D-glucosamine(2-) ⇌ UDP-N-acetyl-D-galactosamine(2-)  (cytosol)
   Genes: SMC_RS16165 or SMC_RS14570 or SMC_RS10490

12. UDP-N-acetylglucosamine 1-carboxyvinyltransferase (EC 2.5.1.7)
   Phosphoenolpyruvate + UDP-N-acetyl-alpha-D-glucosamine(2-) ⇌ phosphate + UDP-N-acetyl-3-O-(1-carboxyvinyl)-D-glucosamine  (cytosol)
   Genes: SMC_RS17385 or SMC_RS15010

Genes: SMC_RS16200, SMC_RS13025, SMC_RS11660, SMC_RS07395, SMC_RS14990, SMC_RS06665, 1157474.3.898.peg, SMC_RS14565, SMC_RS16165, SMC_RS14570, SMC_RS10490, SMC_RS17385, SMC_RS15010, 1157474.3.700_5_4.peg

Subsystem: Aminosugar metabolism